One subsystem of Lactobacillus curvatus JCM 1096 = DSM 20019 (Tjmoutinho/Lactobacillus), a genome-scale metabolic model of Latilactobacillus curvatus JCM 1096 = DSM 20019: 3 reactions and 3 genes.
The model file names no subsystems; reactions are grouped by the subsystem or pathway that their identifiers have in BiGG, VMH, KEGG or MetaCyc, so a group may be only a fragment of its pathway.

reaction | equation | compartment | EC | gene rule | PMID
4-hydroxy-5-phenyltetrahydro-1,3-oxazin-2-one:NAD+ oxidoreductase | NAD + 4-Hydroxy-5-phenyltetrahydro-1,3-oxazin-2-one ⇌ NADH + H+ + 5-Phenyl-1,3-oxazinane-2,4-dione | cytosol | 1.1.1.1 | 1293592_._5_._peg_._1703 or 1293592_._5_._peg_._185 or 1293592_._5_._peg_._744 | -
alcophosphamide:NAD+ oxidoreductase | NADH + H+ + Aldophosphamide ⇌ NAD + Alcophosphamide | cytosol | 1.1.1.1 | 1293592_._5_._peg_._1703 or 1293592_._5_._peg_._185 or 1293592_._5_._peg_._744 | -
2-phenyl-1,3-propanediol monocarbamate:NAD+ oxidoreductase | NAD + 2-Phenyl-1,3-propanediol monocarbamate ⇌ NADH + H+ + 3-Carbamoyl-2-phenylpropionaldehyde | cytosol | 1.1.1.1 | 1293592_._5_._peg_._1703 or 1293592_._5_._peg_._185 or 1293592_._5_._peg_._744 | -

Genes: 1293592_._5_._peg_._1703, 1293592_._5_._peg_._185, 1293592_._5_._peg_._744

Subsystem: Drug metabolism - cytochrome P450